One subsystem of 2702.151 (emmamglass/bacterialvaginosis_interactions), a genome-scale metabolic model of Gardnerella vaginalis: 15 reactions and 20 genes.
The model file names no subsystems; reactions are grouped by the subsystem or pathway that their identifiers have in BiGG, VMH, KEGG or MetaCyc, so a group may be only a fragment of its pathway.
The model names genes by KEGG entries, such as gva:HMPREF0424_0343. These are probably homologs, not this organism's own genes.

1. RXN-6182, EC 5.3.1.9
   6-O-phosphonato-alpha-D-glucopyranose <=> 6-O-phosphonato-beta-D-fructofuranose  (cytosol)
   Genes: gva:HMPREF0424_0343 or sniv:SFSGTM_15350

2. 2-Phospho-D-glycerate 2,3-phosphomutase, EC 5.4.2.1, 5.4.2.11, 5.4.2.12
   3-Phosphoglycerate <=> 2-Phospho-D-glycerate  (cytosol)
   Genes: mib:UY43_C0001G0586 or gvg:HMPREF0421_20538 or bcho:BcFMB_06125 or bths:CNY62_11350

3. 14-3-2-protein, EC 4.2.1.11
   2-Phospho-D-glycerate <=> H2O + Phosphoenolpyruvate  (cytosol)
   Genes: gva:HMPREF0424_0662

4. ATP:pyruvate 2-O-phosphotransferase, EC 2.7.1.40
   ADP + Phosphoenolpyruvate + H+ <=> ATP + Pyruvate  (cytosol)
   Genes: gva:HMPREF0424_0607

5. (S)-Lactate:NAD+ oxidoreductase, EC 1.1.1.27
   L-Lactate + NAD <=> NADH + Pyruvate + H+  (cytosol)
   Genes: gva:HMPREF0424_0663

6. pyruvate dehydrogenase E1 component alpha subunit, EC 1.2.4.1, 2.2.1.6, 4.1.1.1
   Pyruvate + TPP + H+ => CO2 + 2-Hydroxyethyl-ThPP  (cytosol)
   Genes: gva:HMPREF0424_1043

7. 3-PGK, EC 2.7.2.3
   ATP + 3-Phosphoglycerate <=> ADP + 1,3-Bisphospho-D-glycerate  (cytosol)
   Genes: gva:HMPREF0424_0908 or dsd:GD606_04755

8. 3-phosphoglyceraldehyde dehydrogenase, EC 1.2.1.12, 1.2.1.59
   NAD + Phosphate + Glyceraldehyde3-phosphate <=> 1,3-Bisphospho-D-glycerate + NADH + H+  (cytosol)
   Genes: gva:HMPREF0424_0471

9. ALCOHOL-DEHYDROG-RXN, EC 1.1.1.1, 1.1.1.71
   Ethanol + NAD <=> NADH + H+ + Acetaldehyde  (cytosol)
   Genes: gva:HMPREF0424_0254

10. Phosphoglucomutase, EC 5.4.2.2, 5.4.2.5
   Glucose-1-phosphate <=> D-glucose-6-phosphate  (cytosol)
   Genes: stur:STURON_00823 or gvg:HMPREF0421_20388

11. Glucose-6-Phosphate Isomerase, EC 5.1.3.15, 5.3.1.9
   D-glucose-6-phosphate <=> beta-D-Glucose 6-phosphate  (cytosol)
   Genes: gva:HMPREF0424_0343 or sniv:SFSGTM_15350

12. Glucose-6-Phosphate Isomerase, EC 5.3.1.9
   beta-D-Glucose 6-phosphate <=> D-fructose-6-phosphate  (cytosol)
   Genes: gva:HMPREF0424_0343 or sniv:SFSGTM_15350

13. Alpha-D-Glucose-1-Phosphate Phosphohydrolase, EC 3.1.3.10
   H2O + Glucose-1-phosphate => Phosphate + ALPHA-D-GLUCOSE  (cytosol)
   Genes: gvh:HMPREF9231_1023

14. 1,6-Diphosphofructose aldolase, EC 4.1.2.13
   1,6-di-O-phosphonato-beta-D-fructofuranose <=> Glycerone-phosphate + Glyceraldehyde3-phosphate  (cytosol)
   Genes: gva:HMPREF0424_0114

15. Triosephosphate Isomerase, EC 5.3.1.1
   Glyceraldehyde3-phosphate <=> Glycerone-phosphate  (cytosol)
   Genes: tgy:X802_05030 or gva:HMPREF0424_0907

Subsystem: Glycolysis / Gluconeogenesis